Path2Models BMID000000141768: N-Glycan biosynthesis
Organism: Prevotella melaninogenica (strain ATCC 25845 / DSM 7089 / JCM 6325 / VPI 2381 / B282)
1 reaction and 1 gene.
The model assigns no subsystems; reactions are grouped by the KEGG pathway of their KEGG reaction, so a group may be only a fragment of its pathway. Arrows are two-way because the pipeline did not curate directions.

1. GDPmannose:dolichyl-phosphate O-beta-D-mannosyltransferase (MNXR59218_i), EC 2.4.1.83
   H(+) + GDP-alpha-D-mannose + Dolichyl phosphate <=> Dolichyl phosphate D-mannose + GDP(2-)  (intracellular)
   Genes: HMPREF0659_RS05040 [HMPREF0659_A6003]